Glycerolipid metabolism - Streptomyces noursei ATCC 11455
KEGG pathway snr00561
Organism: Streptomyces noursei ATCC 11455 (Prokaryotes > Bacteria > Actinomycetota > Streptomyces)
Projected from a reference pathway through KEGG orthologs, so not all of it need apply to this organism.
Class: Metabolism > Lipid metabolism

[Reactions]
1-Acyl-sn-glycerol 3-phosphate => Phosphatidate. Phosphatidate + CoA <=> 1-Acyl-sn-glycerol 3-phosphate + Acyl-CoA (R02241, EC 2.3.1.51). Catalysed by 1-acyl-sn-glycerol-3-phosphate acyltransferase: SNOUR_05785, SNOUR_29745, SNOUR_31505, SNOUR_32620.
sn-Glycerol 3-phosphate => Glycerol. sn-Glycerol 3-phosphate + H2O <=> Glycerol + Orthophosphate (R00841, EC 3.1.3.21). Catalysed by glycerol-1-phosphatase: SNOUR_31345.
Glycerol => sn-Glycerol 3-phosphate. ATP + Glycerol <=> ADP + sn-Glycerol 3-phosphate (R00847, EC 2.7.1.30). Catalysed by glycerol kinase: glpK1 (SNOUR_32110), glpK2 (SNOUR_34315).
Digalactosyl-diacylglycerol => 1,2-Diacyl-3-beta-D-galactosyl-sn-glycerol. Digalactosyl-diacylglycerol + H2O <=> 1,2-Diacyl-3-beta-D-galactosyl-sn-glycerol + D-Galactose (R04470, EC 3.2.1.22). Catalysed by alpha-galactosidase: SNOUR_34065.
Glycerone => Glycerone phosphate. Phosphoenolpyruvate + Glycerone <=> Pyruvate + Glycerone phosphate (R01012, EC 2.7.1.121). Catalysed by phosphoenolpyruvate---glycerone phosphotransferase subunit DhaK: SNOUR_33945; phosphoenolpyruvate---glycerone phosphotransferase subunit DhaL: SNOUR_33940, SNOUR_39390; phosphoenolpyruvate---glycerone phosphotransferase subunit DhaM: SNOUR_33935, SNOUR_39400.
D-Glyceraldehyde <=> D-Glycerate. D-Glyceraldehyde + NAD+ + H2O <=> D-Glycerate + NADH + H+ (R01752, EC 1.2.1.3). Catalysed by aldehyde dehydrogenase (NAD+): SNOUR_02060, SNOUR_03305, dhaS (SNOUR_16710), yfmT (SNOUR_19205), SNOUR_28660, SNOUR_31775.
D-Glycerate => 2-Phospho-D-glycerate. D-Glycerate + ATP <=> 2-Phospho-D-glycerate + ADP (R08572, EC 2.7.1.165). Catalysed by glycerate 2-kinase: SNOUR_10760.
Glycerol <=> D-Glyceraldehyde. Glycerol + NADP+ <=> D-Glyceraldehyde + NADPH + H+ (R01041, EC 1.1.1.2). Catalysed by alcohol dehydrogenase (NADP+): adhc1 (SNOUR_20015).
